Cytosolic phospholipase A2 beta (gene PLA2G4B, UniProt P0C869, HMDBP09120, locus 15q11.2-q21.3); also called Phospholipase A2 group IVB, cPLA2-beta (part 5 of 11)

Organism: Homo sapiens

Associated metabolites:
PC(18:2(9Z,12Z)/22:6(4Z,7Z,10Z,12E,16Z,19Z)-OH(14)); PC(18:2(9Z,12Z)/22:6(4Z,7Z,10Z,13E,15E,19Z)-OH(17)); PC(18:2(9Z,12Z)/22:6(4Z,7Z,11E,13Z,15E,19Z)-2OH(10S,17)); PC(18:2(9Z,12Z)/22:6(4Z,8Z,10Z,13Z,16Z,19Z)-OH(7)); PC(18:2(9Z,12Z)/22:6(5Z,7Z,10Z,13Z,16Z,19Z)-OH(4)); PC(18:2(9Z,12Z)/22:6(5Z,8E,10Z,13Z,15E,19Z)-2OH(7S, 17S)); PC(18:2(9Z,12Z)/5-iso PGF2VI); PC(18:2(9Z,12Z)/6 keto-PGF1alpha); PC(18:2(9Z,12Z)/LTE4); PC(18:2(9Z,12Z)/PGD1); PC(18:2(9Z,12Z)/PGD2); PC(18:2(9Z,12Z)/PGE1); PC(18:2(9Z,12Z)/PGE2); PC(18:2(9Z,12Z)/PGF1alpha); PC(18:2(9Z,12Z)/PGJ2); PC(18:2(9Z,12Z)/TXB2); PC(18:3(10,12,15)-OH(9)/14:0); PC(18:3(10,12,15)-OH(9)/14:1(9Z)); PC(18:3(10,12,15)-OH(9)/15:0); PC(18:3(10,12,15)-OH(9)/16:0); PC(18:3(10,12,15)-OH(9)/16:1(9Z)); PC(18:3(10,12,15)-OH(9)/17:0); PC(18:3(10,12,15)-OH(9)/18:0); PC(18:3(10,12,15)-OH(9)/18:1(11Z)); PC(18:3(10,12,15)-OH(9)/18:1(9Z)); PC(18:3(10,12,15)-OH(9)/18:2(9Z,12Z)); PC(18:3(10,12,15)-OH(9)/18:3(6Z,9Z,12Z)); PC(18:3(10,12,15)-OH(9)/18:3(9Z,12Z,15Z)); PC(18:3(10,12,15)-OH(9)/18:4(6Z,9Z,12Z,15Z)); PC(18:3(10,12,15)-OH(9)/20:0); PC(18:3(10,12,15)-OH(9)/20:1(11Z)); PC(18:3(10,12,15)-OH(9)/20:2(11Z,14Z)); PC(18:3(10,12,15)-OH(9)/20:3(5Z,8Z,11Z)); PC(18:3(10,12,15)-OH(9)/20:3(8Z,11Z,14Z)); PC(18:3(10,12,15)-OH(9)/20:4(5Z,8Z,11Z,14Z)); PC(18:3(10,12,15)-OH(9)/20:4(8Z,11Z,14Z,17Z)); PC(18:3(10,12,15)-OH(9)/20:5(5Z,8Z,11Z,14Z,17Z)); PC(18:3(10,12,15)-OH(9)/22:0); PC(18:3(10,12,15)-OH(9)/22:1(13Z)); PC(18:3(10,12,15)-OH(9)/22:2(13Z,16Z)); PC(18:3(10,12,15)-OH(9)/22:3(10Z,13Z,16Z)); PC(18:3(10,12,15)-OH(9)/22:4(7Z,10Z,13Z,16Z)); PC(18:3(10,12,15)-OH(9)/22:5(4Z,7Z,10Z,13Z,16Z)); PC(18:3(10,12,15)-OH(9)/22:5(7Z,10Z,13Z,16Z,19Z)); PC(18:3(10,12,15)-OH(9)/22:6(4Z,7Z,10Z,13Z,16Z,19Z)); PC(18:3(10,12,15)-OH(9)/24:0); PC(18:3(10,12,15)-OH(9)/24:1(15Z)); PC(18:3(10,12,15)-OH(9)/2:0); PC(18:3(10,12,15)-OH(9)/DiMe(11,3)); PC(18:3(10,12,15)-OH(9)/DiMe(11,5)); PC(18:3(10,12,15)-OH(9)/DiMe(13,5)); PC(18:3(10,12,15)-OH(9)/DiMe(9,3)); PC(18:3(10,12,15)-OH(9)/DiMe(9,5)); PC(18:3(10,12,15)-OH(9)/P-16:0); PC(18:3(10,12,15)-OH(9)/P-18:0); PC(18:3(10,12,15)-OH(9)/P-18:1(11Z)); PC(18:3(10,12,15)-OH(9)/P-18:1(9Z)); PC(18:3(6Z,9Z,12Z)/18:1(12Z)-2OH(9,10)); PC(18:3(6Z,9Z,12Z)/18:1(12Z)-O(9S,10R)); PC(18:3(6Z,9Z,12Z)/18:1(9Z)-O(12,13)); PC(18:3(6Z,9Z,12Z)/18:2(10E,12Z)+=O(9)); PC(18:3(6Z,9Z,12Z)/18:2(9Z,11E)+=O(13)); PC(18:3(6Z,9Z,12Z)/18:3(10,12,15)-OH(9)); PC(18:3(6Z,9Z,12Z)/18:3(9,11,15)-OH(13)); PC(18:3(6Z,9Z,12Z)/20:3(5Z,11Z,14Z)-O(8,9)); PC(18:3(6Z,9Z,12Z)/20:3(5Z,8Z,11Z)-O(14R,15S)); PC(18:3(6Z,9Z,12Z)/20:3(5Z,8Z,14Z)-O(11S,12R)); PC(18:3(6Z,9Z,12Z)/20:3(6,8,11)-OH(5)); PC(18:3(6Z,9Z,12Z)/20:3(8Z,11Z,14Z)-2OH(5,6)); PC(18:3(6Z,9Z,12Z)/20:3(8Z,11Z,14Z)-O(5,6)); PC(18:3(6Z,9Z,12Z)/20:4(5E,8Z,12Z,14Z)-OH(11R)); PC(18:3(6Z,9Z,12Z)/20:4(5Z,7E,11Z,14Z)-OH(9)); PC(18:3(6Z,9Z,12Z)/20:4(5Z,8Z,10E,14Z)-OH(12S)); PC(18:3(6Z,9Z,12Z)/20:4(5Z,8Z,11Z,13E)+=O(15)); PC(18:3(6Z,9Z,12Z)/20:4(5Z,8Z,11Z,13E)-OH(15S)); PC(18:3(6Z,9Z,12Z)/20:4(5Z,8Z,11Z,14Z)-OH(16R)); PC(18:3(6Z,9Z,12Z)/20:4(5Z,8Z,11Z,14Z)-OH(17)); PC(18:3(6Z,9Z,12Z)/20:4(5Z,8Z,11Z,14Z)-OH(18R)); PC(18:3(6Z,9Z,12Z)/20:4(5Z,8Z,11Z,14Z)-OH(19S)); PC(18:3(6Z,9Z,12Z)/20:4(5Z,8Z,11Z,14Z)-OH(20)); PC(18:3(6Z,9Z,12Z)/20:4(6E,8Z,11Z,13E)-2OH(5S,15S)); PC(18:3(6Z,9Z,12Z)/20:4(6E,8Z,11Z,14Z)+=O(5)); PC(18:3(6Z,9Z,12Z)/20:4(6E,8Z,11Z,14Z)-OH(5S)); PC(18:3(6Z,9Z,12Z)/20:4(6Z,8E,10E,14Z)-2OH(5S,12R)); PC(18:3(6Z,9Z,12Z)/20:4(7E,9E,11Z,13E)-3OH(5S,6R,15S)); PC(18:3(6Z,9Z,12Z)/20:4(8Z,11Z,14Z,17Z)-2OH(5S,6R)); PC(18:3(6Z,9Z,12Z)/20:5(5Z,8Z,10E,14Z,17Z)-OH(12)); PC(18:3(6Z,9Z,12Z)/20:5(5Z,8Z,11Z,14Z,16E)-OH(18)); PC(18:3(6Z,9Z,12Z)/20:5(5Z,8Z,11Z,14Z,16E)-OH(18R)); PC(18:3(6Z,9Z,12Z)/20:5(6E,8Z,11Z,14Z,17Z)-OH(5)); PC(18:3(6Z,9Z,12Z)/20:5(7Z,9Z,11E,13E,17Z)-3OH(5,6,15)); PC(18:3(6Z,9Z,12Z)/22:5(4Z,7Z,10Z,13Z,19Z)-O(16,17)); PC(18:3(6Z,9Z,12Z)/22:6(4Z,7Z,10Z,12E,16Z,19Z)-OH(14)); PC(18:3(6Z,9Z,12Z)/22:6(4Z,7Z,10Z,13E,15E,19Z)-OH(17)); PC(18:3(6Z,9Z,12Z)/22:6(4Z,7Z,11E,13Z,15E,19Z)-2OH(10S,17)); PC(18:3(6Z,9Z,12Z)/22:6(4Z,8Z,10Z,13Z,16Z,19Z)-OH(7)); PC(18:3(6Z,9Z,12Z)/22:6(5Z,7Z,10Z,13Z,16Z,19Z)-OH(4)); PC(18:3(6Z,9Z,12Z)/22:6(5Z,8E,10Z,13Z,15E,19Z)-2OH(7S, 17S)); PC(18:3(6Z,9Z,12Z)/5-iso PGF2VI); PC(18:3(6Z,9Z,12Z)/6 keto-PGF1alpha); PC(18:3(6Z,9Z,12Z)/LTE4); PC(18:3(6Z,9Z,12Z)/PGD1); PC(18:3(6Z,9Z,12Z)/PGD2); PC(18:3(6Z,9Z,12Z)/PGE1); PC(18:3(6Z,9Z,12Z)/PGE2); PC(18:3(6Z,9Z,12Z)/PGF1alpha); PC(18:3(6Z,9Z,12Z)/PGF2alpha); PC(18:3(6Z,9Z,12Z)/PGJ2); PC(18:3(6Z,9Z,12Z)/TXB2); PC(18:3(9,11,15)-OH(13)/14:0); PC(18:3(9,11,15)-OH(13)/14:1(9Z)); PC(18:3(9,11,15)-OH(13)/15:0); PC(18:3(9,11,15)-OH(13)/16:0); PC(18:3(9,11,15)-OH(13)/16:1(9Z)); PC(18:3(9,11,15)-OH(13)/17:0); PC(18:3(9,11,15)-OH(13)/18:0); PC(18:3(9,11,15)-OH(13)/18:1(11Z)); PC(18:3(9,11,15)-OH(13)/18:1(9Z)); PC(18:3(9,11,15)-OH(13)/18:2(9Z,12Z)); PC(18:3(9,11,15)-OH(13)/18:3(6Z,9Z,12Z)); PC(18:3(9,11,15)-OH(13)/18:3(9Z,12Z,15Z)); PC(18:3(9,11,15)-OH(13)/18:4(6Z,9Z,12Z,15Z)); PC(18:3(9,11,15)-OH(13)/20:0); PC(18:3(9,11,15)-OH(13)/20:1(11Z)); PC(18:3(9,11,15)-OH(13)/20:2(11Z,14Z)); PC(18:3(9,11,15)-OH(13)/20:3(5Z,8Z,11Z)); PC(18:3(9,11,15)-OH(13)/20:3(8Z,11Z,14Z)); PC(18:3(9,11,15)-OH(13)/20:4(5Z,8Z,11Z,14Z)); PC(18:3(9,11,15)-OH(13)/20:4(8Z,11Z,14Z,17Z)); PC(18:3(9,11,15)-OH(13)/20:5(5Z,8Z,11Z,14Z,17Z)); PC(18:3(9,11,15)-OH(13)/22:0); PC(18:3(9,11,15)-OH(13)/22:1(13Z)); PC(18:3(9,11,15)-OH(13)/22:2(13Z,16Z)); PC(18:3(9,11,15)-OH(13)/22:3(10Z,13Z,16Z)); PC(18:3(9,11,15)-OH(13)/22:4(7Z,10Z,13Z,16Z)); PC(18:3(9,11,15)-OH(13)/22:5(4Z,7Z,10Z,13Z,16Z)); PC(18:3(9,11,15)-OH(13)/22:5(7Z,10Z,13Z,16Z,19Z)); PC(18:3(9,11,15)-OH(13)/22:6(4Z,7Z,10Z,13Z,16Z,19Z)); PC(18:3(9,11,15)-OH(13)/24:0); PC(18:3(9,11,15)-OH(13)/24:1(15Z)); PC(18:3(9,11,15)-OH(13)/2:0); PC(18:3(9,11,15)-OH(13)/DiMe(11,3)); PC(18:3(9,11,15)-OH(13)/DiMe(11,5)); PC(18:3(9,11,15)-OH(13)/DiMe(13,5)); PC(18:3(9,11,15)-OH(13)/DiMe(9,3)); PC(18:3(9,11,15)-OH(13)/DiMe(9,5)); PC(18:3(9,11,15)-OH(13)/P-16:0); PC(18:3(9,11,15)-OH(13)/P-18:0); PC(18:3(9,11,15)-OH(13)/P-18:1(11Z)); PC(18:3(9,11,15)-OH(13)/P-18:1(9Z)); PC(18:3(9Z,12Z,15Z)/18:1(12Z)-2OH(9,10)); PC(18:3(9Z,12Z,15Z)/18:1(12Z)-O(9S,10R)); PC(18:3(9Z,12Z,15Z)/18:1(9Z)-O(12,13)); PC(18:3(9Z,12Z,15Z)/18:2(10E,12Z)+=O(9)); PC(18:3(9Z,12Z,15Z)/18:2(9Z,11E)+=O(13)); PC(18:3(9Z,12Z,15Z)/18:3(10,12,15)-OH(9)); PC(18:3(9Z,12Z,15Z)/18:3(9,11,15)-OH(13)); PC(18:3(9Z,12Z,15Z)/19:0); PC(18:3(9Z,12Z,15Z)/19:1(9Z)); PC(18:3(9Z,12Z,15Z)/20:3(5Z,11Z,14Z)-O(8,9)); PC(18:3(9Z,12Z,15Z)/20:3(5Z,8Z,11Z)-O(14R,15S)); PC(18:3(9Z,12Z,15Z)/20:3(5Z,8Z,14Z)-O(11S,12R)); PC(18:3(9Z,12Z,15Z)/20:3(6,8,11)-OH(5)); PC(18:3(9Z,12Z,15Z)/20:3(8Z,11Z,14Z)-2OH(5,6)); PC(18:3(9Z,12Z,15Z)/20:3(8Z,11Z,14Z)-O(5,6)); PC(18:3(9Z,12Z,15Z)/20:4(5E,8Z,12Z,14Z)-OH(11R)); PC(18:3(9Z,12Z,15Z)/20:4(5Z,7E,11Z,14Z)-OH(9)); PC(18:3(9Z,12Z,15Z)/20:4(5Z,8Z,10E,14Z)-OH(12S)); PC(18:3(9Z,12Z,15Z)/20:4(5Z,8Z,11Z,13E)+=O(15)); PC(18:3(9Z,12Z,15Z)/20:4(5Z,8Z,11Z,13E)-OH(15S)); PC(18:3(9Z,12Z,15Z)/20:4(5Z,8Z,11Z,14Z)-OH(16R)); PC(18:3(9Z,12Z,15Z)/20:4(5Z,8Z,11Z,14Z)-OH(17)); PC(18:3(9Z,12Z,15Z)/20:4(5Z,8Z,11Z,14Z)-OH(18R)); PC(18:3(9Z,12Z,15Z)/20:4(5Z,8Z,11Z,14Z)-OH(19S)); PC(18:3(9Z,12Z,15Z)/20:4(5Z,8Z,11Z,14Z)-OH(20)); PC(18:3(9Z,12Z,15Z)/20:4(6E,8Z,11Z,13E)-2OH(5S,15S)); PC(18:3(9Z,12Z,15Z)/20:4(6E,8Z,11Z,14Z)+=O(5)); PC(18:3(9Z,12Z,15Z)/20:4(6E,8Z,11Z,14Z)-OH(5S)); PC(18:3(9Z,12Z,15Z)/20:4(6Z,8E,10E,14Z)-2OH(5S,12R)); PC(18:3(9Z,12Z,15Z)/20:4(7E,9E,11Z,13E)-3OH(5S,6R,15S)); PC(18:3(9Z,12Z,15Z)/20:4(8Z,11Z,14Z,17Z)-2OH(5S,6R)); PC(18:3(9Z,12Z,15Z)/20:5(5Z,8Z,10E,14Z,17Z)-OH(12)); PC(18:3(9Z,12Z,15Z)/20:5(5Z,8Z,11Z,14Z,16E)-OH(18)); PC(18:3(9Z,12Z,15Z)/20:5(5Z,8Z,11Z,14Z,16E)-OH(18R)); PC(18:3(9Z,12Z,15Z)/20:5(6E,8Z,11Z,14Z,17Z)-OH(5)); PC(18:3(9Z,12Z,15Z)/20:5(7Z,9Z,11E,13E,17Z)-3OH(5,6,15)); PC(18:3(9Z,12Z,15Z)/22:5(4Z,7Z,10Z,13Z,19Z)-O(16,17)); PC(18:3(9Z,12Z,15Z)/22:6(4Z,7Z,10Z,12E,16Z,19Z)-OH(14)); PC(18:3(9Z,12Z,15Z)/22:6(4Z,7Z,10Z,13E,15E,19Z)-OH(17)); PC(18:3(9Z,12Z,15Z)/22:6(4Z,7Z,11E,13Z,15E,19Z)-2OH(10S,17)); PC(18:3(9Z,12Z,15Z)/22:6(4Z,8Z,10Z,13Z,16Z,19Z)-OH(7)); PC(18:3(9Z,12Z,15Z)/22:6(5Z,7Z,10Z,13Z,16Z,19Z)-OH(4)); PC(18:3(9Z,12Z,15Z)/22:6(5Z,8E,10Z,13Z,15E,19Z)-2OH(7S, 17S)); PC(18:3(9Z,12Z,15Z)/5-iso PGF2VI); PC(18:3(9Z,12Z,15Z)/6 keto-PGF1alpha); PC(18:3(9Z,12Z,15Z)/LTE4); PC(18:3(9Z,12Z,15Z)/PGD1); PC(18:3(9Z,12Z,15Z)/PGD2); PC(18:3(9Z,12Z,15Z)/PGE1); PC(18:3(9Z,12Z,15Z)/PGE2); PC(18:3(9Z,12Z,15Z)/PGF1alpha); PC(18:3(9Z,12Z,15Z)/PGF2alpha); PC(18:3(9Z,12Z,15Z)/PGJ2); PC(18:3(9Z,12Z,15Z)/TXB2); PC(18:4(6Z,9Z,12Z,15Z)/18:1(12Z)-2OH(9,10)); PC(18:4(6Z,9Z,12Z,15Z)/18:1(12Z)-O(9S,10R)); PC(18:4(6Z,9Z,12Z,15Z)/18:1(9Z)-O(12,13)); PC(18:4(6Z,9Z,12Z,15Z)/18:2(10E,12Z)+=O(9)); PC(18:4(6Z,9Z,12Z,15Z)/18:2(9Z,11E)+=O(13)); PC(18:4(6Z,9Z,12Z,15Z)/18:3(10,12,15)-OH(9)); PC(18:4(6Z,9Z,12Z,15Z)/18:3(9,11,15)-OH(13)); PC(18:4(6Z,9Z,12Z,15Z)/20:3(5Z,11Z,14Z)-O(8,9)); PC(18:4(6Z,9Z,12Z,15Z)/20:3(5Z,8Z,11Z)-O(14R,15S)); PC(18:4(6Z,9Z,12Z,15Z)/20:3(5Z,8Z,14Z)-O(11S,12R)); PC(18:4(6Z,9Z,12Z,15Z)/20:3(6,8,11)-OH(5)); PC(18:4(6Z,9Z,12Z,15Z)/20:3(8Z,11Z,14Z)-2OH(5,6)); PC(18:4(6Z,9Z,12Z,15Z)/20:3(8Z,11Z,14Z)-O(5,6)); PC(18:4(6Z,9Z,12Z,15Z)/20:4(5E,8Z,12Z,14Z)-OH(11R)); PC(18:4(6Z,9Z,12Z,15Z)/20:4(5Z,7E,11Z,14Z)-OH(9)); PC(18:4(6Z,9Z,12Z,15Z)/20:4(5Z,8Z,10E,14Z)-OH(12S)); PC(18:4(6Z,9Z,12Z,15Z)/20:4(5Z,8Z,11Z,13E)+=O(15)); PC(18:4(6Z,9Z,12Z,15Z)/20:4(5Z,8Z,11Z,13E)-OH(15S)); PC(18:4(6Z,9Z,12Z,15Z)/20:4(5Z,8Z,11Z,14Z)-OH(16R)); PC(18:4(6Z,9Z,12Z,15Z)/20:4(5Z,8Z,11Z,14Z)-OH(17)); PC(18:4(6Z,9Z,12Z,15Z)/20:4(5Z,8Z,11Z,14Z)-OH(18R)); PC(18:4(6Z,9Z,12Z,15Z)/20:4(5Z,8Z,11Z,14Z)-OH(19S)); PC(18:4(6Z,9Z,12Z,15Z)/20:4(5Z,8Z,11Z,14Z)-OH(20)); PC(18:4(6Z,9Z,12Z,15Z)/20:4(6E,8Z,11Z,13E)-2OH(5S,15S)); PC(18:4(6Z,9Z,12Z,15Z)/20:4(6E,8Z,11Z,14Z)+=O(5)); PC(18:4(6Z,9Z,12Z,15Z)/20:4(6E,8Z,11Z,14Z)-OH(5S)); PC(18:4(6Z,9Z,12Z,15Z)/20:4(6Z,8E,10E,14Z)-2OH(5S,12R)); PC(18:4(6Z,9Z,12Z,15Z)/20:4(7E,9E,11Z,13E)-3OH(5S,6R,15S)); PC(18:4(6Z,9Z,12Z,15Z)/20:4(8Z,11Z,14Z,17Z)-2OH(5S,6R)); PC(18:4(6Z,9Z,12Z,15Z)/20:5(5Z,8Z,10E,14Z,17Z)-OH(12)); PC(18:4(6Z,9Z,12Z,15Z)/20:5(5Z,8Z,11Z,14Z,16E)-OH(18)); PC(18:4(6Z,9Z,12Z,15Z)/20:5(5Z,8Z,11Z,14Z,16E)-OH(18R)); PC(18:4(6Z,9Z,12Z,15Z)/20:5(6E,8Z,11Z,14Z,17Z)-OH(5)); PC(18:4(6Z,9Z,12Z,15Z)/20:5(7Z,9Z,11E,13E,17Z)-3OH(5,6,15)); PC(18:4(6Z,9Z,12Z,15Z)/22:5(4Z,7Z,10Z,13Z,19Z)-O(16,17)); PC(18:4(6Z,9Z,12Z,15Z)/22:6(4Z,7Z,10Z,12E,16Z,19Z)-OH(14)); PC(18:4(6Z,9Z,12Z,15Z)/22:6(4Z,7Z,10Z,13E,15E,19Z)-OH(17)); PC(18:4(6Z,9Z,12Z,15Z)/22:6(4Z,7Z,11E,13Z,15E,19Z)-2OH(10S,17)); PC(18:4(6Z,9Z,12Z,15Z)/22:6(4Z,8Z,10Z,13Z,16Z,19Z)-OH(7)); PC(18:4(6Z,9Z,12Z,15Z)/22:6(5Z,7Z,10Z,13Z,16Z,19Z)-OH(4)); PC(18:4(6Z,9Z,12Z,15Z)/22:6(5Z,8E,10Z,13Z,15E,19Z)-2OH(7S, 17S)); PC(18:4(6Z,9Z,12Z,15Z)/5-iso PGF2VI); PC(18:4(6Z,9Z,12Z,15Z)/6 keto-PGF1alpha); PC(18:4(6Z,9Z,12Z,15Z)/LTE4); PC(18:4(6Z,9Z,12Z,15Z)/PGD1); PC(18:4(6Z,9Z,12Z,15Z)/PGD2); PC(18:4(6Z,9Z,12Z,15Z)/PGE1); PC(18:4(6Z,9Z,12Z,15Z)/PGE2); PC(18:4(6Z,9Z,12Z,15Z)/PGF1alpha); PC(18:4(6Z,9Z,12Z,15Z)/PGF2alpha); PC(18:4(6Z,9Z,12Z,15Z)/PGJ2); PC(18:4(6Z,9Z,12Z,15Z)/TXB2); PC(20:0/18:1(12Z)-2OH(9,10)); PC(20:0/18:1(12Z)-O(9S,10R)); PC(20:0/18:1(9Z)-O(12,13)); PC(20:0/18:2(10E,12Z)+=O(9)); PC(20:0/18:2(9Z,11E)+=O(13)); PC(20:0/18:3(10,12,15)-OH(9)); PC(20:0/18:3(9,11,15)-OH(13)); PC(20:0/20:3(5Z,11Z,14Z)-O(8,9)); PC(20:0/20:3(5Z,8Z,11Z)-O(14R,15S)); PC(20:0/20:3(5Z,8Z,14Z)-O(11S,12R)); PC(20:0/20:3(6,8,11)-OH(5)); PC(20:0/20:3(8Z,11Z,14Z)-2OH(5,6)); PC(20:0/20:3(8Z,11Z,14Z)-O(5,6)); PC(20:0/20:4(5E,8Z,12Z,14Z)-OH(11R)); PC(20:0/20:4(5Z,7E,11Z,14Z)-OH(9)); PC(20:0/20:4(5Z,8Z,10E,14Z)-OH(12S)); PC(20:0/20:4(5Z,8Z,11Z,13E)+=O(15)); PC(20:0/20:4(5Z,8Z,11Z,13E)-OH(15S)); PC(20:0/20:4(5Z,8Z,11Z,14Z)-OH(16R)); PC(20:0/20:4(5Z,8Z,11Z,14Z)-OH(17)); PC(20:0/20:4(5Z,8Z,11Z,14Z)-OH(18R)); PC(20:0/20:4(5Z,8Z,11Z,14Z)-OH(19S)); PC(20:0/20:4(5Z,8Z,11Z,14Z)-OH(20)); PC(20:0/20:4(6E,8Z,11Z,13E)-2OH(5S,15S)); PC(20:0/20:4(6E,8Z,11Z,14Z)+=O(5)); PC(20:0/20:4(6E,8Z,11Z,14Z)-OH(5S)); PC(20:0/20:4(6Z,8E,10E,14Z)-2OH(5S,12R)); PC(20:0/20:4(7E,9E,11Z,13E)-3OH(5S,6R,15S)); PC(20:0/20:4(8Z,11Z,14Z,17Z)-2OH(5S,6R)); PC(20:0/20:5(5Z,8Z,10E,14Z,17Z)-OH(12)); PC(20:0/20:5(5Z,8Z,11Z,14Z,16E)-OH(18)); PC(20:0/20:5(5Z,8Z,11Z,14Z,16E)-OH(18R)); PC(20:0/20:5(6E,8Z,11Z,14Z,17Z)-OH(5)); PC(20:0/20:5(7Z,9Z,11E,13E,17Z)-3OH(5,6,15)); PC(20:0/22:5(4Z,7Z,10Z,13Z,19Z)-O(16,17)); PC(20:0/22:6(4Z,7Z,10Z,12E,16Z,19Z)-OH(14)); PC(20:0/22:6(4Z,7Z,10Z,13E,15E,19Z)-OH(17)); PC(20:0/22:6(4Z,7Z,11E,13Z,15E,19Z)-2OH(10S,17)); PC(20:0/22:6(4Z,8Z,10Z,13Z,16Z,19Z)-OH(7)); PC(20:0/22:6(5Z,7Z,10Z,13Z,16Z,19Z)-OH(4)); PC(20:0/22:6(5Z,8E,10Z,13Z,15E,19Z)-2OH(7S, 17S)); PC(20:0/5-iso PGF2VI); PC(20:0/6 keto-PGF1alpha); PC(20:0/LTE4); PC(20:0/PGD1); PC(20:0/PGD2); PC(20:0/PGE1); PC(20:0/PGE2); PC(20:0/PGF1alpha); PC(20:0/PGF2alpha); PC(20:0/PGJ2); PC(20:0/TXB2); PC(20:1(11Z)/18:1(12Z)-2OH(9,10)); PC(20:1(11Z)/18:1(12Z)-O(9S,10R)); PC(20:1(11Z)/18:1(9Z)-O(12,13)); PC(20:1(11Z)/18:2(10E,12Z)+=O(9)); PC(20:1(11Z)/18:2(9Z,11E)+=O(13)); PC(20:1(11Z)/18:3(10,12,15)-OH(9)); PC(20:1(11Z)/18:3(9,11,15)-OH(13)); PC(20:1(11Z)/20:3(5Z,11Z,14Z)-O(8,9)); PC(20:1(11Z)/20:3(5Z,8Z,11Z)-O(14R,15S)); PC(20:1(11Z)/20:3(5Z,8Z,14Z)-O(11S,12R)); PC(20:1(11Z)/20:3(6,8,11)-OH(5)); PC(20:1(11Z)/20:3(8Z,11Z,14Z)-2OH(5,6)); PC(20:1(11Z)/20:3(8Z,11Z,14Z)-O(5,6)); PC(20:1(11Z)/20:4(5E,8Z,12Z,14Z)-OH(11R)); PC(20:1(11Z)/20:4(5Z,7E,11Z,14Z)-OH(9)); PC(20:1(11Z)/20:4(5Z,8Z,10E,14Z)-OH(12S)); PC(20:1(11Z)/20:4(5Z,8Z,11Z,13E)+=O(15)); PC(20:1(11Z)/20:4(5Z,8Z,11Z,13E)-OH(15S)); PC(20:1(11Z)/20:4(5Z,8Z,11Z,14Z)-OH(16R)); PC(20:1(11Z)/20:4(5Z,8Z,11Z,14Z)-OH(17)); PC(20:1(11Z)/20:4(5Z,8Z,11Z,14Z)-OH(18R)); PC(20:1(11Z)/20:4(5Z,8Z,11Z,14Z)-OH(19S)); PC(20:1(11Z)/20:4(5Z,8Z,11Z,14Z)-OH(20)); PC(20:1(11Z)/20:4(6E,8Z,11Z,13E)-2OH(5S,15S)); PC(20:1(11Z)/20:4(6E,8Z,11Z,14Z)+=O(5)); PC(20:1(11Z)/20:4(6E,8Z,11Z,14Z)-OH(5S)); PC(20:1(11Z)/20:4(6Z,8E,10E,14Z)-2OH(5S,12R)); PC(20:1(11Z)/20:4(7E,9E,11Z,13E)-3OH(5S,6R,15S)); PC(20:1(11Z)/20:4(8Z,11Z,14Z,17Z)-2OH(5S,6R)); PC(20:1(11Z)/20:5(5Z,8Z,10E,14Z,17Z)-OH(12)); PC(20:1(11Z)/20:5(5Z,8Z,11Z,14Z,16E)-OH(18)); PC(20:1(11Z)/20:5(5Z,8Z,11Z,14Z,16E)-OH(18R)); PC(20:1(11Z)/20:5(6E,8Z,11Z,14Z,17Z)-OH(5)); PC(20:1(11Z)/20:5(7Z,9Z,11E,13E,17Z)-3OH(5,6,15)); PC(20:1(11Z)/22:5(4Z,7Z,10Z,13Z,19Z)-O(16,17)); PC(20:1(11Z)/22:6(4Z,7Z,10Z,12E,16Z,19Z)-OH(14)); PC(20:1(11Z)/22:6(4Z,7Z,10Z,13E,15E,19Z)-OH(17)); PC(20:1(11Z)/22:6(4Z,7Z,11E,13Z,15E,19Z)-2OH(10S,17)); PC(20:1(11Z)/22:6(4Z,8Z,10Z,13Z,16Z,19Z)-OH(7)); PC(20:1(11Z)/22:6(5Z,7Z,10Z,13Z,16Z,19Z)-OH(4)); PC(20:1(11Z)/22:6(5Z,8E,10Z,13Z,15E,19Z)-2OH(7S, 17S)); PC(20:1(11Z)/5-iso PGF2VI); PC(20:1(11Z)/6 keto-PGF1alpha); PC(20:1(11Z)/LTE4); PC(20:1(11Z)/PGD1); PC(20:1(11Z)/PGD2); PC(20:1(11Z)/PGE1); PC(20:1(11Z)/PGE2); PC(20:1(11Z)/PGF1alpha); PC(20:1(11Z)/PGF2alpha); PC(20:1(11Z)/PGJ2); PC(20:1(11Z)/TXB2); PC(20:2(11Z,14Z)/18:1(12Z)-2OH(9,10)); PC(20:2(11Z,14Z)/18:1(12Z)-O(9S,10R)); PC(20:2(11Z,14Z)/18:1(9Z)-O(12,13)); PC(20:2(11Z,14Z)/18:2(10E,12Z)+=O(9)); PC(20:2(11Z,14Z)/18:2(9Z,11E)+=O(13)); PC(20:2(11Z,14Z)/18:3(10,12,15)-OH(9)); PC(20:2(11Z,14Z)/18:3(9,11,15)-OH(13)); PC(20:2(11Z,14Z)/20:3(5Z,11Z,14Z)-O(8,9)); PC(20:2(11Z,14Z)/20:3(5Z,8Z,11Z)-O(14R,15S)); PC(20:2(11Z,14Z)/20:3(5Z,8Z,14Z)-O(11S,12R)); PC(20:2(11Z,14Z)/20:3(6,8,11)-OH(5)); PC(20:2(11Z,14Z)/20:3(8Z,11Z,14Z)-2OH(5,6)); PC(20:2(11Z,14Z)/20:3(8Z,11Z,14Z)-O(5,6)); PC(20:2(11Z,14Z)/20:4(5E,8Z,12Z,14Z)-OH(11R)); PC(20:2(11Z,14Z)/20:4(5Z,7E,11Z,14Z)-OH(9)); PC(20:2(11Z,14Z)/20:4(5Z,8Z,10E,14Z)-OH(12S)); PC(20:2(11Z,14Z)/20:4(5Z,8Z,11Z,13E)+=O(15)); PC(20:2(11Z,14Z)/20:4(5Z,8Z,11Z,13E)-OH(15S)); PC(20:2(11Z,14Z)/20:4(5Z,8Z,11Z,14Z)-OH(16R)); PC(20:2(11Z,14Z)/20:4(5Z,8Z,11Z,14Z)-OH(17)); PC(20:2(11Z,14Z)/20:4(5Z,8Z,11Z,14Z)-OH(18R)); PC(20:2(11Z,14Z)/20:4(5Z,8Z,11Z,14Z)-OH(19S)); PC(20:2(11Z,14Z)/20:4(5Z,8Z,11Z,14Z)-OH(20)); PC(20:2(11Z,14Z)/20:4(6E,8Z,11Z,13E)-2OH(5S,15S)); PC(20:2(11Z,14Z)/20:4(6E,8Z,11Z,14Z)+=O(5)); PC(20:2(11Z,14Z)/20:4(6E,8Z,11Z,14Z)-OH(5S)); PC(20:2(11Z,14Z)/20:4(6Z,8E,10E,14Z)-2OH(5S,12R)); PC(20:2(11Z,14Z)/20:4(7E,9E,11Z,13E)-3OH(5S,6R,15S)); PC(20:2(11Z,14Z)/20:4(8Z,11Z,14Z,17Z)-2OH(5S,6R)); PC(20:2(11Z,14Z)/20:5(5Z,8Z,10E,14Z,17Z)-OH(12)); PC(20:2(11Z,14Z)/20:5(5Z,8Z,11Z,14Z,16E)-OH(18)); PC(20:2(11Z,14Z)/20:5(5Z,8Z,11Z,14Z,16E)-OH(18R)); PC(20:2(11Z,14Z)/20:5(6E,8Z,11Z,14Z,17Z)-OH(5)); PC(20:2(11Z,14Z)/20:5(7Z,9Z,11E,13E,17Z)-3OH(5,6,15)); PC(20:2(11Z,14Z)/22:5(4Z,7Z,10Z,13Z,19Z)-O(16,17)); PC(20:2(11Z,14Z)/22:6(4Z,7Z,10Z,12E,16Z,19Z)-OH(14)); PC(20:2(11Z,14Z)/22:6(4Z,7Z,10Z,13E,15E,19Z)-OH(17)); PC(20:2(11Z,14Z)/22:6(4Z,7Z,11E,13Z,15E,19Z)-2OH(10S,17)); PC(20:2(11Z,14Z)/22:6(4Z,8Z,10Z,13Z,16Z,19Z)-OH(7)); PC(20:2(11Z,14Z)/22:6(5Z,7Z,10Z,13Z,16Z,19Z)-OH(4)); PC(20:2(11Z,14Z)/22:6(5Z,8E,10Z,13Z,15E,19Z)-2OH(7S, 17S)); PC(20:2(11Z,14Z)/5-iso PGF2VI); PC(20:2(11Z,14Z)/6 keto-PGF1alpha); PC(20:2(11Z,14Z)/LTE4); PC(20:2(11Z,14Z)/PGD1); PC(20:2(11Z,14Z)/PGD2); PC(20:2(11Z,14Z)/PGE1); PC(20:2(11Z,14Z)/PGE2); PC(20:2(11Z,14Z)/PGF1alpha); PC(20:2(11Z,14Z)/PGF2alpha); PC(20:2(11Z,14Z)/PGJ2); PC(20:2(11Z,14Z)/TXB2); PC(20:3(5Z,11Z,14Z)-O(8,9)/14:0); PC(20:3(5Z,11Z,14Z)-O(8,9)/14:1(9Z)); PC(20:3(5Z,11Z,14Z)-O(8,9)/15:0); PC(20:3(5Z,11Z,14Z)-O(8,9)/16:0); PC(20:3(5Z,11Z,14Z)-O(8,9)/16:1(9Z)); PC(20:3(5Z,11Z,14Z)-O(8,9)/17:0); PC(20:3(5Z,11Z,14Z)-O(8,9)/18:0); PC(20:3(5Z,11Z,14Z)-O(8,9)/18:1(11Z)); PC(20:3(5Z,11Z,14Z)-O(8,9)/18:1(9Z)); PC(20:3(5Z,11Z,14Z)-O(8,9)/18:2(9Z,12Z)); PC(20:3(5Z,11Z,14Z)-O(8,9)/18:3(6Z,9Z,12Z)); PC(20:3(5Z,11Z,14Z)-O(8,9)/18:3(9Z,12Z,15Z)); PC(20:3(5Z,11Z,14Z)-O(8,9)/18:4(6Z,9Z,12Z,15Z)); PC(20:3(5Z,11Z,14Z)-O(8,9)/20:0); PC(20:3(5Z,11Z,14Z)-O(8,9)/20:1(11Z)); PC(20:3(5Z,11Z,14Z)-O(8,9)/20:2(11Z,14Z)); PC(20:3(5Z,11Z,14Z)-O(8,9)/20:3(8Z,11Z,14Z)); PC(20:3(5Z,11Z,14Z)-O(8,9)/20:4(5Z,8Z,11Z,14Z)); PC(20:3(5Z,11Z,14Z)-O(8,9)/20:4(8Z,11Z,14Z,17Z)); PC(20:3(5Z,11Z,14Z)-O(8,9)/20:5(5Z,8Z,11Z,14Z,17Z)); PC(20:3(5Z,11Z,14Z)-O(8,9)/22:0); PC(20:3(5Z,11Z,14Z)-O(8,9)/22:1(13Z)); PC(20:3(5Z,11Z,14Z)-O(8,9)/22:2(13Z,16Z)); PC(20:3(5Z,11Z,14Z)-O(8,9)/22:3(10Z,13Z,16Z)); PC(20:3(5Z,11Z,14Z)-O(8,9)/22:4(7Z,10Z,13Z,16Z)); PC(20:3(5Z,11Z,14Z)-O(8,9)/22:5(4Z,7Z,10Z,13Z,16Z)); PC(20:3(5Z,11Z,14Z)-O(8,9)/22:5(7Z,10Z,13Z,16Z,19Z)); PC(20:3(5Z,11Z,14Z)-O(8,9)/22:6(4Z,7Z,10Z,13Z,16Z,19Z)); PC(20:3(5Z,11Z,14Z)-O(8,9)/24:0); PC(20:3(5Z,11Z,14Z)-O(8,9)/24:1(15Z)); PC(20:3(5Z,11Z,14Z)-O(8,9)/2:0); PC(20:3(5Z,11Z,14Z)-O(8,9)/DiMe(11,3)); PC(20:3(5Z,11Z,14Z)-O(8,9)/DiMe(11,5)); PC(20:3(5Z,11Z,14Z)-O(8,9)/DiMe(13,5)); PC(20:3(5Z,11Z,14Z)-O(8,9)/DiMe(9,3)); PC(20:3(5Z,11Z,14Z)-O(8,9)/DiMe(9,5)); PC(20:3(5Z,11Z,14Z)-O(8,9)/P-16:0); PC(20:3(5Z,11Z,14Z)-O(8,9)/P-18:0); PC(20:3(5Z,11Z,14Z)-O(8,9)/P-18:1(11Z)); PC(20:3(5Z,11Z,14Z)-O(8,9)/P-18:1(9Z)); PC(20:3(5Z,8Z,11Z)-O(14R,15S)/14:0); PC(20:3(5Z,8Z,11Z)-O(14R,15S)/14:1(9Z)); PC(20:3(5Z,8Z,11Z)-O(14R,15S)/15:0); PC(20:3(5Z,8Z,11Z)-O(14R,15S)/16:0); PC(20:3(5Z,8Z,11Z)-O(14R,15S)/16:1(9Z)); PC(20:3(5Z,8Z,11Z)-O(14R,15S)/17:0); PC(20:3(5Z,8Z,11Z)-O(14R,15S)/18:0); PC(20:3(5Z,8Z,11Z)-O(14R,15S)/18:1(11Z)); PC(20:3(5Z,8Z,11Z)-O(14R,15S)/18:1(9Z)); PC(20:3(5Z,8Z,11Z)-O(14R,15S)/18:2(9Z,12Z)); PC(20:3(5Z,8Z,11Z)-O(14R,15S)/18:3(6Z,9Z,12Z)); PC(20:3(5Z,8Z,11Z)-O(14R,15S)/18:3(9Z,12Z,15Z)); PC(20:3(5Z,8Z,11Z)-O(14R,15S)/18:4(6Z,9Z,12Z,15Z)); PC(20:3(5Z,8Z,11Z)-O(14R,15S)/20:0); PC(20:3(5Z,8Z,11Z)-O(14R,15S)/20:1(11Z)); PC(20:3(5Z,8Z,11Z)-O(14R,15S)/20:2(11Z,14Z)); PC(20:3(5Z,8Z,11Z)-O(14R,15S)/20:3(5Z,8Z,11Z)); PC(20:3(5Z,8Z,11Z)-O(14R,15S)/20:3(8Z,11Z,14Z)); PC(20:3(5Z,8Z,11Z)-O(14R,15S)/20:4(5Z,8Z,11Z,14Z)); PC(20:3(5Z,8Z,11Z)-O(14R,15S)/20:4(8Z,11Z,14Z,17Z)); PC(20:3(5Z,8Z,11Z)-O(14R,15S)/20:5(5Z,8Z,11Z,14Z,17Z)); PC(20:3(5Z,8Z,11Z)-O(14R,15S)/22:0); PC(20:3(5Z,8Z,11Z)-O(14R,15S)/22:1(13Z)); PC(20:3(5Z,8Z,11Z)-O(14R,15S)/22:2(13Z,16Z)); PC(20:3(5Z,8Z,11Z)-O(14R,15S)/22:3(10Z,13Z,16Z)); PC(20:3(5Z,8Z,11Z)-O(14R,15S)/22:4(7Z,10Z,13Z,16Z)); PC(20:3(5Z,8Z,11Z)-O(14R,15S)/22:5(4Z,7Z,10Z,13Z,16Z)); PC(20:3(5Z,8Z,11Z)-O(14R,15S)/22:5(7Z,10Z,13Z,16Z,19Z)); PC(20:3(5Z,8Z,11Z)-O(14R,15S)/22:6(4Z,7Z,10Z,13Z,16Z,19Z)); PC(20:3(5Z,8Z,11Z)-O(14R,15S)/24:0); PC(20:3(5Z,8Z,11Z)-O(14R,15S)/24:1(15Z)); PC(20:3(5Z,8Z,11Z)-O(14R,15S)/2:0); PC(20:3(5Z,8Z,11Z)-O(14R,15S)/DiMe(11,3)); PC(20:3(5Z,8Z,11Z)-O(14R,15S)/DiMe(11,5)); PC(20:3(5Z,8Z,11Z)-O(14R,15S)/DiMe(13,5)); PC(20:3(5Z,8Z,11Z)-O(14R,15S)/DiMe(9,3)); PC(20:3(5Z,8Z,11Z)-O(14R,15S)/DiMe(9,5)); PC(20:3(5Z,8Z,11Z)-O(14R,15S)/P-16:0); PC(20:3(5Z,8Z,11Z)-O(14R,15S)/P-18:0); PC(20:3(5Z,8Z,11Z)-O(14R,15S)/P-18:1(11Z)); PC(20:3(5Z,8Z,11Z)-O(14R,15S)/P-18:1(9Z)); PC(20:3(5Z,8Z,11Z)/18:1(12Z)-2OH(9,10)); PC(20:3(5Z,8Z,11Z)/18:1(12Z)-O(9S,10R)); PC(20:3(5Z,8Z,11Z)/18:1(9Z)-O(12,13)); PC(20:3(5Z,8Z,11Z)/18:2(10E,12Z)+=O(9)); PC(20:3(5Z,8Z,11Z)/18:2(9Z,11E)+=O(13)); PC(20:3(5Z,8Z,11Z)/18:3(10,12,15)-OH(9)); PC(20:3(5Z,8Z,11Z)/18:3(9,11,15)-OH(13)); PC(20:3(5Z,8Z,11Z)/20:3(5Z,11Z,14Z)-O(8,9)); PC(20:3(5Z,8Z,11Z)/20:3(5Z,8Z,11Z)-O(14R,15S)); PC(20:3(5Z,8Z,11Z)/20:3(5Z,8Z,14Z)-O(11S,12R)); PC(20:3(5Z,8Z,11Z)/20:3(6,8,11)-OH(5)); PC(20:3(5Z,8Z,11Z)/20:3(8Z,11Z,14Z)-2OH(5,6)); PC(20:3(5Z,8Z,11Z)/20:3(8Z,11Z,14Z)-O(5,6)); PC(20:3(5Z,8Z,11Z)/20:4(5E,8Z,12Z,14Z)-OH(11R)); PC(20:3(5Z,8Z,11Z)/20:4(5Z,7E,11Z,14Z)-OH(9)); PC(20:3(5Z,8Z,11Z)/20:4(5Z,8Z,10E,14Z)-OH(12S)); PC(20:3(5Z,8Z,11Z)/20:4(5Z,8Z,11Z,13E)+=O(15)); PC(20:3(5Z,8Z,11Z)/20:4(5Z,8Z,11Z,13E)-OH(15S)); PC(20:3(5Z,8Z,11Z)/20:4(5Z,8Z,11Z,14Z)-OH(16R)); PC(20:3(5Z,8Z,11Z)/20:4(5Z,8Z,11Z,14Z)-OH(17)); PC(20:3(5Z,8Z,11Z)/20:4(5Z,8Z,11Z,14Z)-OH(18R)); PC(20:3(5Z,8Z,11Z)/20:4(5Z,8Z,11Z,14Z)-OH(19S)); PC(20:3(5Z,8Z,11Z)/20:4(5Z,8Z,11Z,14Z)-OH(20)); PC(20:3(5Z,8Z,11Z)/20:4(6E,8Z,11Z,13E)-2OH(5S,15S)); PC(20:3(5Z,8Z,11Z)/20:4(6E,8Z,11Z,14Z)+=O(5)); PC(20:3(5Z,8Z,11Z)/20:4(6E,8Z,11Z,14Z)-OH(5S)); PC(20:3(5Z,8Z,11Z)/20:4(6Z,8E,10E,14Z)-2OH(5S,12R)); PC(20:3(5Z,8Z,11Z)/20:4(7E,9E,11Z,13E)-3OH(5S,6R,15S)); PC(20:3(5Z,8Z,11Z)/20:4(8Z,11Z,14Z,17Z)-2OH(5S,6R)); PC(20:3(5Z,8Z,11Z)/20:5(5Z,8Z,10E,14Z,17Z)-OH(12)); PC(20:3(5Z,8Z,11Z)/20:5(5Z,8Z,11Z,14Z,16E)-OH(18)); PC(20:3(5Z,8Z,11Z)/20:5(5Z,8Z,11Z,14Z,16E)-OH(18R)); PC(20:3(5Z,8Z,11Z)/20:5(6E,8Z,11Z,14Z,17Z)-OH(5)); PC(20:3(5Z,8Z,11Z)/20:5(7Z,9Z,11E,13E,17Z)-3OH(5,6,15)); PC(20:3(5Z,8Z,11Z)/22:5(4Z,7Z,10Z,13Z,19Z)-O(16,17)); PC(20:3(5Z,8Z,11Z)/22:6(4Z,7Z,10Z,12E,16Z,19Z)-OH(14)); PC(20:3(5Z,8Z,11Z)/22:6(4Z,7Z,10Z,13E,15E,19Z)-OH(17)); PC(20:3(5Z,8Z,11Z)/22:6(4Z,7Z,11E,13Z,15E,19Z)-2OH(10S,17)); PC(20:3(5Z,8Z,11Z)/22:6(4Z,8Z,10Z,13Z,16Z,19Z)-OH(7)); PC(20:3(5Z,8Z,11Z)/22:6(5Z,7Z,10Z,13Z,16Z,19Z)-OH(4)); PC(20:3(5Z,8Z,11Z)/22:6(5Z,8E,10Z,13Z,15E,19Z)-2OH(7S, 17S)); PC(20:3(5Z,8Z,11Z)/5-iso PGF2VI); PC(20:3(5Z,8Z,11Z)/6 keto-PGF1alpha); PC(20:3(5Z,8Z,11Z)/LTE4); PC(20:3(5Z,8Z,11Z)/PGD1); PC(20:3(5Z,8Z,11Z)/PGD2); PC(20:3(5Z,8Z,11Z)/PGE1); PC(20:3(5Z,8Z,11Z)/PGE2); PC(20:3(5Z,8Z,11Z)/PGF1alpha); PC(20:3(5Z,8Z,11Z)/PGF2alpha); PC(20:3(5Z,8Z,11Z)/PGJ2); PC(20:3(5Z,8Z,11Z)/TXB2); PC(20:3(5Z,8Z,14Z)-O(11S,12R)/14:0); PC(20:3(5Z,8Z,14Z)-O(11S,12R)/14:1(9Z)); PC(20:3(5Z,8Z,14Z)-O(11S,12R)/15:0); PC(20:3(5Z,8Z,14Z)-O(11S,12R)/16:0); PC(20:3(5Z,8Z,14Z)-O(11S,12R)/16:1(9Z)); PC(20:3(5Z,8Z,14Z)-O(11S,12R)/17:0); PC(20:3(5Z,8Z,14Z)-O(11S,12R)/18:0); PC(20:3(5Z,8Z,14Z)-O(11S,12R)/18:1(11Z)); PC(20:3(5Z,8Z,14Z)-O(11S,12R)/18:1(9Z)); PC(20:3(5Z,8Z,14Z)-O(11S,12R)/18:2(9Z,12Z)); PC(20:3(5Z,8Z,14Z)-O(11S,12R)/18:3(6Z,9Z,12Z)); PC(20:3(5Z,8Z,14Z)-O(11S,12R)/18:3(9Z,12Z,15Z)); PC(20:3(5Z,8Z,14Z)-O(11S,12R)/18:4(6Z,9Z,12Z,15Z)); PC(20:3(5Z,8Z,14Z)-O(11S,12R)/20:0); PC(20:3(5Z,8Z,14Z)-O(11S,12R)/20:1(11Z))